One subsystem of AGORA2 Enterococcus faecium E6045, a genome-scale metabolic model of Enterococcus faecium E6045, version 2.01: 5 reactions and 5 genes.

1. glutamate racemase, EC 5.1.1.3
   D-Glutamate <=> L-glutamate  (cytosol)
   Genes: 1138936.3.1384.peg
   MetaNetX MNXR31606

2. L-Alanine Transaminase, EC 2.6.1.2
   2-Oxoglutarate + L-alanine <=> L-glutamate + Pyruvate  (cytosol)
   Genes: 1138936.3.1268.peg
   Rhea 19456; KEGG R00258; MetaNetX MNXR95698

3. Glutamine Synthetase, EC 6.3.1.2
   ATP + L-glutamate + Ammonium => ADP + L-glutamine + H+ + phosphate  (cytosol)
   Genes: 1138936.3.836_18.peg
   Rhea 16172; KEGG R00253; MetaNetX MNXR100024

4. glutaminase, EC 1.4.1.13, 1.4.7.1, 3.5.1.2, 3.5.1.38, 4.3.3.6, 6.3.4.2, 6.3.5.2, 6.3.5.4, 6.3.5.5
   L-glutamine + H2O => L-glutamate + Ammonium  (cytosol)
   Genes: 1138936.3.1563.peg
   Rhea 15892; KEGG R00256; MetaNetX MNXR100030

5. glutamate dehydrogenase (NADP), EC 1.4.1.4
   L-glutamate + H2O + NADP+ <=> 2-Oxoglutarate + H+ + NADPH + Ammonium  (cytosol)
   Genes: 1138936.3.1834_8.peg
   MetaNetX MNXR82980

Genes: 1138936.3.1268.peg, 1138936.3.836_18.peg, 1138936.3.1834_8.peg, 1138936.3.1563.peg, 1138936.3.1384.peg

Subsystem: Glutamate metabolism